starchbiosynthesis in an organism or community that the file does not name
Subsystem of PlantCoreMetabolism v2.0.0 (ljs1002/A-role-for-fermentation-in-aerobic-conditions-as-revealed-by-computational-analysis), a genome-scale metabolic model of an organism or community that the file does not name. It holds 6 reactions.

reaction | equation | compartment | EC | gene rule | PMID
GLUC1PADENYLTRANS_RXN_p: GLUC1PADENYLTRANS-RXN:Glucose-1-phosphate adenylyltransferase | 0.45 H+ + 0.1 aATP + GLC-1-P + 0.9 ATP -> ADP-D-GLUCOSE + 0.45 bPPI + 0.55 PPi | plastid | 2.7.7.27 | - | -
GLYCOGENSYN_RXN_p: GLYCOGENSYN-RXN:Starch (bacterial glycogen) synthase | ADP-D-GLUCOSE -> 0.8 H+ + 0.2 aADP + STARCH + 0.8 ADP | plastid | 2.4.1.21 | - | -
PHOSPHOGLUCMUT_RXN_p: PHOSPHOGLUCMUT-RXN:|Phosphoglucomutase| | GLC-1-P <-> GLC-6-P | plastid | 5.4.2.2 | - | -
PGLUCISOM_RXN_p: PGLUCISOM-RXN:Glucose-6-phosphate isomerase | GLC-6-P <-> FRUCTOSE-6P | plastid | 5.3.1.9 | - | -
PHOSPHOGLUCMUT_RXN_c: PHOSPHOGLUCMUT-RXN:|Phosphoglucomutase| | GLC-1-P <-> GLC-6-P | cytoplasm | 5.4.2.2 | - | -
PGLUCISOM_RXN_c: PGLUCISOM-RXN:Glucose-6-phosphate isomerase | GLC-6-P <-> FRUCTOSE-6P | cytoplasm | 5.3.1.9 | - | -